Lactobacillus casei CRF28 (Tjmoutinho/Lactobacillus): Glycolysis / Gluconeogenesis
Organism: Lacticaseibacillus casei CRF28
22 reactions and 38 genes.
The model file names no subsystems; reactions are grouped by the subsystem or pathway that their identifiers have in BiGG, VMH, KEGG or MetaCyc, so a group may be only a fragment of its pathway.

1. ATP:oxaloacetate carboxy-lyase (transphosphorylating;phosphoenolpyruvate-forming), EC 4.1.1.49
   ATP + Oxaloacetate -> ADP + CO2 + Phosphoenolpyruvate  (cytosol)
   Genes: 1051654_._3_._peg_._1916

2. ITP:oxaloacetate carboxy-lyase (adding ITP; phosphoenolpyruvate-forming), EC 4.1.1.32
   Oxaloacetate + ITP <-> CO2 + Phosphoenolpyruvate + IDP  (cytosol)
   Genes: 1051654_._3_._peg_._1573 or 1051654_._3_._peg_._1574

3. ATP:pyruvate 2-O-phosphotransferase, EC 2.7.1.40
   ATP + Pyruvate <-> ADP + Phosphoenolpyruvate + H+  (cytosol)
   Genes: 1051654_._3_._peg_._1284

4. 2-phospho-D-glycerate hydro-lyase (phosphoenolpyruvate-forming), EC 4.2.1.11
   2-Phospho-D-glycerate <-> H2O + Phosphoenolpyruvate  (cytosol)
   Genes: 1051654_._3_._peg_._2569 or 1051654_._3_._peg_._846

5. Salicin 6-phosphate glucohydrolase, EC 3.2.1.86
   H2O + Salicin-6P -> beta-D-Glucose 6-phosphate + Saligenin  (cytosol)
   Genes: (1051654_._3_._peg_._1875 or 1051654_._3_._peg_._2088 or 1051654_._3_._peg_._2353 or 1051654_._3_._peg_._2798 or 1051654_._3_._peg_._2879 or 1051654_._3_._peg_._2880 or 1051654_._3_._peg_._3105 or 1051654_._3_._peg_._337) or (1051654_._3_._peg_._1875 or 1051654_._3_._peg_._2088 or 1051654_._3_._peg_._2353 or 1051654_._3_._peg_._2798 or 1051654_._3_._peg_._2879 or 1051654_._3_._peg_._2880 or 1051654_._3_._peg_._3105 or 1051654_._3_._peg_._337)

6. beta-D-Glucose 6-phosphate ketol-isomerase, EC 5.3.1.9
   beta-D-Glucose 6-phosphate <-> D-fructose-6-phosphate  (cytosol)
   Genes: 1051654_._3_._peg_._1039 or 1051654_._3_._peg_._2063

7. ATP:beta-D-glucose 6-phosphotransferase, EC 2.7.1.1, 2.7.1.2
   ATP + beta-D-Glucose <-> ADP + H+ + beta-D-Glucose 6-phosphate  (cytosol)
   Genes: 1051654_._3_._peg_._1611

8. alpha-D-Glucose 6-phosphate ketol-isomerase, EC 5.1.3.15, 5.3.1.9
   D-glucose-6-phosphate <-> beta-D-Glucose 6-phosphate  (cytosol)
   Genes: 1051654_._3_._peg_._1039 or 1051654_._3_._peg_._2063

9. D-Glyceraldehyde-3-phosphate:NAD+ oxidoreductase(phosphorylating), EC 1.2.1.12, 1.2.1.59
   NAD + Phosphate + Glyceraldehyde3-phosphate <-> NADH + H+ + 1,3-Bisphospho-D-glycerate  (cytosol)
   Genes: 1051654_._3_._peg_._1319 or 1051654_._3_._peg_._843

10. ATP:3-phospho-D-glycerate 1-phosphotransferase, EC 2.7.2.3
   ATP + 3-Phosphoglycerate <-> ADP + 1,3-Bisphospho-D-glycerate  (cytosol)
   Genes: 1051654_._3_._peg_._844

11. 3-phospho-D-glycerate 1,2-phosphomutase, EC 5.4.2.1, 5.4.2.4
   H+ + 1,3-Bisphospho-D-glycerate <-> DPG  (cytosol)
   Genes: 1051654_._3_._peg_._821

12. GTP:oxaloacetate carboxy-lyase (adding GTP;phosphoenolpyruvate-forming), EC 4.1.1.32
   Oxaloacetate + GTP -> CO2 + GDP + Phosphoenolpyruvate  (cytosol)
   Genes: 1051654_._3_._peg_._1573 or 1051654_._3_._peg_._1574

13. (S)-Lactate:NAD+ oxidoreductase, EC 1.1.1.27
   NAD + L-Lactate <-> NADH + Pyruvate + H+  (cytosol)
   Genes: (1051654_._3_._peg_._1230 or 1051654_._3_._peg_._2670 or 1051654_._3_._peg_._2728 or 1051654_._3_._peg_._508) or (1051654_._3_._peg_._1230 or 1051654_._3_._peg_._2670 or 1051654_._3_._peg_._2728 or 1051654_._3_._peg_._508)

14. pyruvate:thiamin diphosphate acetaldehydetransferase (decarboxylating), EC 1.2.4.1, 2.2.1.6, 4.1.1.1
   Pyruvate + TPP + H+ -> CO2 + 2-Hydroxyethyl-ThPP  (cytosol)
   Genes: 1051654_._3_._peg_._1933 or (1051654_._3_._peg_._1226 and 1051654_._3_._peg_._1227)

15. 2-(alpha-Hydroxyethyl)thiamine diphosphate:lipoamide, EC 1.2.4.1
   Lipoamide + 2-Hydroxyethyl-ThPP <-> TPP + S-Acetyldihydrolipoamide  (cytosol)
   Genes: 1051654_._3_._peg_._1226 and 1051654_._3_._peg_._1227

16. acetyl-CoA:enzyme N6-(dihydrolipoyl)lysine S-acetyltransferase, EC 2.3.1.12
   Acetyl-CoA + Dihydrolipoamide <-> CoA + S-Acetyldihydrolipoamide  (cytosol)
   Genes: 1051654_._3_._peg_._1228

17. D-glyceraldehyde-3-phosphate aldose-ketose-isomerase, EC 5.3.1.1
   Glyceraldehyde3-phosphate <-> Glycerone-phosphate  (cytosol)
   Genes: 1051654_._3_._peg_._2840 or 1051654_._3_._peg_._845

18. Arbutin 6-phosphate glucohydrolase, EC 3.2.1.86
   H2O + Arbutin-6P -> Quinol + beta-D-Glucose 6-phosphate  (cytosol)
   Genes: (1051654_._3_._peg_._1875 or 1051654_._3_._peg_._2088 or 1051654_._3_._peg_._2353 or 1051654_._3_._peg_._2798 or 1051654_._3_._peg_._2879 or 1051654_._3_._peg_._2880 or 1051654_._3_._peg_._3105 or 1051654_._3_._peg_._337) or (1051654_._3_._peg_._1875 or 1051654_._3_._peg_._2088 or 1051654_._3_._peg_._2353 or 1051654_._3_._peg_._2798 or 1051654_._3_._peg_._2879 or 1051654_._3_._peg_._2880 or 1051654_._3_._peg_._3105 or 1051654_._3_._peg_._337)

19. 2-Phospho-D-glycerate 2,3-phosphomutase, EC 5.4.2.1, 5.4.2.11, 5.4.2.12
   2-Phospho-D-glycerate <-> 3-Phosphoglycerate  (cytosol)
   Genes: 1051654_._3_._peg_._2298 or 1051654_._3_._peg_._2474

20. Ethanol:NAD+ oxidoreductase, EC 1.1.1.1, 1.1.1.71
   NAD + Ethanol <-> NADH + H+ + Acetaldehyde  (cytosol)
   Genes: (1051654_._3_._peg_._1814 or 1051654_._3_._peg_._665) or (1051654_._3_._peg_._1814 or 1051654_._3_._peg_._665)

21. alpha-D-Glucose 1-phosphate 1,6-phosphomutase, EC 5.4.2.2, 5.4.2.5
   Glucose-1-phosphate <-> D-glucose-6-phosphate  (cytosol)
   Genes: 1051654_._3_._peg_._860

22. D-glucose 1-epimerase, EC 5.1.3.3
   D-Glucose <-> beta-D-Glucose  (cytosol)
   Genes: 1051654_._3_._peg_._1888 or 1051654_._3_._peg_._555

Genes: 1051654_._3_._peg_._1916, 1051654_._3_._peg_._1226, 1051654_._3_._peg_._1227, 1051654_._3_._peg_._1573, 1051654_._3_._peg_._1574, 1051654_._3_._peg_._1284, 1051654_._3_._peg_._1875, 1051654_._3_._peg_._2088, 1051654_._3_._peg_._2353, 1051654_._3_._peg_._2798, 1051654_._3_._peg_._2879, 1051654_._3_._peg_._2880, 1051654_._3_._peg_._3105, 1051654_._3_._peg_._337, 1051654_._3_._peg_._1319, 1051654_._3_._peg_._843, 1051654_._3_._peg_._1039, 1051654_._3_._peg_._2063, 1051654_._3_._peg_._1230, 1051654_._3_._peg_._2670, 1051654_._3_._peg_._2728, 1051654_._3_._peg_._508, 1051654_._3_._peg_._2840, 1051654_._3_._peg_._845, 1051654_._3_._peg_._1228, 1051654_._3_._peg_._1611, 1051654_._3_._peg_._844, 1051654_._3_._peg_._2298, 1051654_._3_._peg_._2474, 1051654_._3_._peg_._1814, 1051654_._3_._peg_._665, 1051654_._3_._peg_._1933, 1051654_._3_._peg_._2569, 1051654_._3_._peg_._846, 1051654_._3_._peg_._821, 1051654_._3_._peg_._860, 1051654_._3_._peg_._1888, 1051654_._3_._peg_._555